Metabolic pathways - Qipengyuania flava (part 4 of 7)
KEGG pathway efv01100
Organism: Qipengyuania flava (Prokaryotes > Bacteria > Alphaproteobacteria > Qipengyuania)
Projected from a reference pathway through KEGG orthologs, so not all of it need apply to this organism.

Pimeloyl-ACP biosynthesis, BioC-BioH pathway, malonyl-ACP => pimeloyl-ACP (module M00572, partly present):
Step 7: 3-Ketopimeloyl-[acp] methyl ester <=> 3-Hydroxypimeloyl-[acp] methyl ester. 3-Ketopimeloyl-[acp] methyl ester + NADPH + H+ <=> 3-Hydroxypimeloyl-[acp] methyl ester + NADP+ (R10120, EC 1.1.1.100). Catalysed by 3-oxoacyl-[acyl-carrier protein] reductase: CHH26_04560, CHH26_07155, fabG, CHH26_07355, CHH26_14115.
Step 8: 3-Hydroxypimeloyl-[acp] methyl ester <=> Enoylpimeloyl-[acp] methyl ester. 3-Hydroxypimeloyl-[acp] methyl ester <=> Enoylpimeloyl-[acp] methyl ester + H2O (R10121, EC 4.2.1.59). Catalysed by 3-hydroxyacyl-[acyl-carrier-protein] dehydratase: fabZ.
Step 9: Enoylpimeloyl-[acp] methyl ester <=> Pimeloyl-[acyl-carrier protein] methyl ester. Enoylpimeloyl-[acp] methyl ester + NADPH + H+ <=> Pimeloyl-[acyl-carrier protein] methyl ester + NADP+ (R10122, EC 1.3.1.10). Catalysed by enoyl-[acyl-carrier protein] reductase I: CHH26_01350, CHH26_07765.
Step 10: Pimeloyl-[acyl-carrier protein] methyl ester <=> Pimeloyl-[acyl-carrier protein]. Reaction R09725. No gene is listed for this step.

Leucine degradation, leucine => acetoacetate + acetyl-CoA (module M00036, partly present):
Step 1: L-Leucine <=> 4-Methyl-2-oxopentanoate. L-Leucine + 2-Oxoglutarate <=> 4-Methyl-2-oxopentanoate + L-Glutamate (R01090, EC 2.6.1.42). Catalysed by branched-chain amino acid aminotransferase: CHH26_09745.
Step 2: 4-Methyl-2-oxopentanoate + Enzyme N6-(lipoyl)lysine => [Dihydrolipoyllysine-residue (2-methylpropanoyl)transferase] S-(3-methylbutanoyl)dihydrolipoyllysine. 4-Methyl-2-oxopentanoate + Thiamin diphosphate <=> 3-Methyl-1-hydroxybutyl-ThPP + CO2 (R07601, EC 1.2.4.4). Catalysed by 2-oxoisovalerate dehydrogenase E1 component subunit alpha: CHH26_09270; 2-oxoisovalerate dehydrogenase E1 component subunit beta: CHH26_09265. Then: 3-Methyl-1-hydroxybutyl-ThPP + Enzyme N6-(lipoyl)lysine <=> [Dihydrolipoyllysine-residue (2-methylpropanoyl)transferase] S-(3-methylbutanoyl)dihydrolipoyllysine + Thiamin diphosphate (R07602, EC 1.2.4.4). Catalysed by 2-oxoisovalerate dehydrogenase E1 component subunit alpha: CHH26_09270; 2-oxoisovalerate dehydrogenase E1 component subunit beta: CHH26_09265.
Step 3: [Dihydrolipoyllysine-residue (2-methylpropanoyl)transferase] S-(3-methylbutanoyl)dihydrolipoyllysine <=> 3-Methylbutanoyl-CoA + Enzyme N6-(dihydrolipoyl)lysine. 3-Methylbutanoyl-CoA + Enzyme N6-(dihydrolipoyl)lysine <=> CoA + [Dihydrolipoyllysine-residue (2-methylpropanoyl)transferase] S-(3-methylbutanoyl)dihydrolipoyllysine (R04097, EC 2.3.1.168). Catalysed by 2-oxoisovalerate dehydrogenase E2 component (dihydrolipoyl transacylase): CHH26_09260.
Step 4: Enzyme N6-(dihydrolipoyl)lysine <=> Enzyme N6-(lipoyl)lysine. Reaction R07618 (lpdA), as in step 6 of module M00009.
Step 5: From the product of step 3: 3-Methylbutanoyl-CoA <=> 3-Methylcrotonyl-CoA. 3-Methylbutanoyl-CoA + FAD <=> 3-Methylcrotonyl-CoA + FADH2 (R04095, EC 1.3.8.4, 1.3.8.7). Catalysed by acyl-CoA dehydrogenase: CHH26_02305, CHH26_03050, CHH26_04100, CHH26_04555, CHH26_05170, CHH26_14835; isovaleryl-CoA dehydrogenase: CHH26_00035, CHH26_15585.
Step 6: 3-Methylcrotonyl-CoA <=> 3-Methylglutaconyl-CoA. ATP + 3-Methylcrotonyl-CoA + HCO3- <=> ADP + Orthophosphate + 3-Methylglutaconyl-CoA (R04138, EC 6.4.1.4). Catalysed by 3-methylcrotonyl-CoA carboxylase alpha subunit: CHH26_13535; 3-methylcrotonyl-CoA carboxylase beta subunit: CHH26_00030, CHH26_15580.
Step 7: 3-Methylglutaconyl-CoA <=> (S)-3-Hydroxy-3-methylglutaryl-CoA. Reaction R02085. No gene is listed for this step.
Step 8: (S)-3-Hydroxy-3-methylglutaryl-CoA <=> Acetoacetate. Reaction R01360. No gene is listed for this step.

PreQ1 biosynthesis, GTP => 7-Aminomethyl-7-deazaguanine (module M00988, partly present):
Step 1: GTP <=> Formamidopyrimidine nucleoside triphosphate. Reaction R00428 (folE), as in step 1 of module M00126.
Step 2: Formamidopyrimidine nucleoside triphosphate <=> 2,5-Diaminopyrimidine nucleoside triphosphate. Reaction R05046 (folE), as in step 2 of module M00126.
Step 3: 2,5-Diaminopyrimidine nucleoside triphosphate <=> 2,5-Diamino-6-(5'-triphosphoryl-3',4'-trihydroxy-2'-oxopentyl)-amino-4-oxopyrimidine. Reaction R05048 (folE), as in step 3 of module M00126.
Step 4: 2,5-Diamino-6-(5'-triphosphoryl-3',4'-trihydroxy-2'-oxopentyl)-amino-4-oxopyrimidine <=> 7,8-Dihydroneopterin 3'-triphosphate. Reaction R04639 (folE), as in step 4 of module M00126.
Step 5: 7,8-Dihydroneopterin 3'-triphosphate <=> 6-Carboxy-5,6,7,8-tetrahydropterin. Reaction R09959. No gene is listed for this step.
Step 6: 6-Carboxy-5,6,7,8-tetrahydropterin <=> 7-Carboxy-7-carbaguanine. 6-Carboxy-5,6,7,8-tetrahydropterin <=> 7-Carboxy-7-carbaguanine + Ammonia (R10002, EC 4.3.99.3). Catalysed by 7-carboxy-7-deazaguanine synthase: CHH26_12700.
Step 7: 7-Carboxy-7-carbaguanine <=> 7-Cyano-7-carbaguanine. 2 ATP + Ammonia + 7-Carboxy-7-carbaguanine <=> 2 AMP + 2 Diphosphate + 7-Cyano-7-carbaguanine (R09978, EC 6.3.4.20). Catalysed by 7-cyano-7-deazaguanine synthase: queC (CHH26_01805), CHH26_03910.
Step 8: 7-Cyano-7-carbaguanine <=> 7-Aminomethyl-7-carbaguanine. 7-Aminomethyl-7-carbaguanine + 2 NADP+ <=> 7-Cyano-7-carbaguanine + 2 NADPH + 2 H+ (R07605, EC 1.7.1.13). Catalysed by 7-cyano-7-deazaguanine reductase: CHH26_05000.

De novo pyrimidine biosynthesis, glutamine (+ PRPP) => UMP (module M00051, partly present):
Step 1: L-Glutamine <=> Carbamoyl phosphate. 2 ATP + L-Glutamine + HCO3- + H2O <=> 2 ADP + Orthophosphate + L-Glutamate + Carbamoyl phosphate (R00575, EC 6.3.5.5). Catalysed by carbamoyl-phosphate synthase large subunit: CHH26_08710; carbamoyl-phosphate synthase small subunit: CHH26_08720.
Step 2: Carbamoyl phosphate <=> N-Carbamoyl-L-aspartate. Carbamoyl phosphate + L-Aspartate <=> Orthophosphate + N-Carbamoyl-L-aspartate (R01397, EC 2.1.3.2). Catalysed by aspartate carbamoyltransferase catalytic subunit: CHH26_12930.
Step 3: N-Carbamoyl-L-aspartate <=> (S)-Dihydroorotate. (S)-Dihydroorotate + H2O <=> N-Carbamoyl-L-aspartate (R01993, EC 3.5.2.3). Catalysed by dihydroorotase: CHH26_11120, CHH26_12925.
Step 4: (S)-Dihydroorotate <=> Orotate. (S)-Dihydroorotate + Quinone <=> Orotate + Hydroquinone (R01868, EC 1.3.5.2). Catalysed by dihydroorotate dehydrogenase: CHH26_00885.
Step 5: Orotate + 5-Phospho-alpha-D-ribose 1-diphosphate <=> Orotidine 5'-phosphate. Orotidine 5'-phosphate + Diphosphate <=> Orotate + 5-Phospho-alpha-D-ribose 1-diphosphate (R01870, EC 2.4.2.10). Catalysed by orotate phosphoribosyltransferase: CHH26_11230.
Step 6: Orotidine 5'-phosphate <=> UMP. Orotidine 5'-phosphate <=> UMP + CO2 (R00965, EC 4.1.1.23). Catalysed by orotidine-5'-phosphate decarboxylase: pyrF (CHH26_06950).

Ubiquinone biosynthesis, prokaryotes, chorismate (+ polyprenyl-PP) => ubiquinol (module M00117, partly present):
Step 1: Chorismate <=> 4-Hydroxybenzoate. Reaction R01302. No gene is listed for this step.
Step 2: 4-Hydroxybenzoate + all-trans-Polyprenyl diphosphate <=> 4-Hydroxy-3-polyprenylbenzoate. all-trans-Polyprenyl diphosphate + 4-Hydroxybenzoate <=> 4-Hydroxy-3-polyprenylbenzoate + Diphosphate (R05000, EC 2.5.1.39). Catalysed by 4-hydroxybenzoate polyprenyltransferase: CHH26_11050.
Step 3: 4-Hydroxy-3-polyprenylbenzoate <=> 2-Polyprenylphenol. Reaction R04985. No gene is listed for this step.
Step 4: 2-Polyprenylphenol <=> 2-Polyprenyl-6-hydroxyphenol. Reaction R08768. No gene is listed for this step.
Step 5: 2-Polyprenyl-6-hydroxyphenol <=> 2-Polyprenyl-6-methoxyphenol. 2-Polyprenyl-6-hydroxyphenol + S-Adenosyl-L-methionine <=> 2-Polyprenyl-6-methoxyphenol + S-Adenosyl-L-homocysteine (R08769, EC 2.1.1.222). Catalysed by 2-polyprenyl-6-hydroxyphenyl methylase / 3-demethylubiquinone-9 3-methyltransferase: CHH26_02465.
Step 6: 2-Polyprenyl-6-methoxyphenol <=> 2-Methoxy-6-all-trans-polyprenyl-1,4-benzoquinol. 2-Polyprenyl-6-methoxyphenol + Oxygen <=> 2-Methoxy-6-all-trans-polyprenyl-1,4-benzoquinol + H2O (R12658, EC 1.14.13.-). Catalysed by 2-octaprenyl-6-methoxyphenol hydroxylase: CHH26_05250.
Step 7: 2-Methoxy-6-all-trans-polyprenyl-1,4-benzoquinol <=> 5-Methoxy-2-methyl-3-(all-trans-polyprenyl)benzene-1,4-diol. S-Adenosyl-L-methionine + 2-Methoxy-6-all-trans-polyprenyl-1,4-benzoquinol <=> S-Adenosyl-L-homocysteine + 5-Methoxy-2-methyl-3-(all-trans-polyprenyl)benzene-1,4-diol (R09737, EC 2.1.1.201). Catalysed by demethylmenaquinone methyltransferase / 2-methoxy-6-polyprenyl-1,4-benzoquinol methylase: ubiE (CHH26_15090).
Step 8: 5-Methoxy-2-methyl-3-(all-trans-polyprenyl)benzene-1,4-diol <=> 3-Demethylubiquinol. 5-Methoxy-2-methyl-3-(all-trans-polyprenyl)benzene-1,4-diol + Reduced acceptor + Oxygen <=> 3-Demethylubiquinol + Acceptor + H2O (R12067, EC 1.14.99.60). Catalysed by 3-demethoxyubiquinol 3-hydroxylase: CHH26_01330.
Step 9: 3-Demethylubiquinol <=> Ubiquinol. S-Adenosyl-L-methionine + 3-Demethylubiquinol <=> S-Adenosyl-L-homocysteine + Ubiquinol (R12657, EC 2.1.1.64). Catalysed by 2-polyprenyl-6-hydroxyphenyl methylase / 3-demethylubiquinone-9 3-methyltransferase: CHH26_02465.

Siroheme biosynthesis, glutamyl-tRNA => siroheme (module M00846, partly present):
Step 1: L-Glutamyl-tRNA(Glu) <=> (S)-4-Amino-5-oxopentanoate. Reaction R04109. No gene is listed for this step.
Step 2: (S)-4-Amino-5-oxopentanoate <=> 5-Aminolevulinate. Reaction R02272. No gene is listed for this step.
Step 3: 5-Aminolevulinate <=> Porphobilinogen. Reaction R00036 (CHH26_01210), as in step 4 of module M00121.
Step 4: Porphobilinogen <=> Hydroxymethylbilane. Reaction R00084 (CHH26_05235), as in step 5 of module M00121.
Step 5: Hydroxymethylbilane <=> Uroporphyrinogen III. Reaction R03165 (CHH26_05240), as in step 6 of module M00121.
Step 6: Uroporphyrinogen III <=> Precorrin 2. 2 S-Adenosyl-L-methionine + Uroporphyrinogen III <=> 2 S-Adenosyl-L-homocysteine + Precorrin 2 (R03194, EC 2.1.1.107). Catalysed by uroporphyrin-III C-methyltransferase / precorrin-2 dehydrogenase / sirohydrochlorin ferrochelatase: CHH26_12085; uroporphyrin-III C-methyltransferase: cobA (CHH26_05030).
Step 7: Precorrin 2 <=> Sirohydrochlorin. Precorrin 2 + NAD+ <=> Sirohydrochlorin + NADH + H+ (R03947, EC 1.3.1.76). Catalysed by uroporphyrin-III C-methyltransferase / precorrin-2 dehydrogenase / sirohydrochlorin ferrochelatase: CHH26_12085.
Step 8: Sirohydrochlorin <=> Siroheme. Siroheme + 2 H+ <=> Fe2+ + Sirohydrochlorin (R02864, EC 4.99.1.4). Catalysed by uroporphyrin-III C-methyltransferase / precorrin-2 dehydrogenase / sirohydrochlorin ferrochelatase: CHH26_12085.

NAD biosynthesis, tryptophan => quinolinate => NAD (module M00912, partly present):
Step 1: L-Tryptophan <=> L-Formylkynurenine. L-Tryptophan + Oxygen <=> L-Formylkynurenine (R00678, EC 1.13.11.11). Catalysed by tryptophan 2,3-dioxygenase: CHH26_01935.
Step 2: L-Formylkynurenine <=> L-Kynurenine. L-Formylkynurenine + H2O <=> Formate + L-Kynurenine (R01959, EC 3.5.1.9). Catalysed by arylformamidase: kynB (CHH26_01940).
Step 3: L-Kynurenine <=> 3-Hydroxy-L-kynurenine. Reaction R01960. No gene is listed for this step.
Step 4: 3-Hydroxy-L-kynurenine <=> 3-Hydroxyanthranilate. 3-Hydroxy-L-kynurenine + H2O <=> 3-Hydroxyanthranilate + L-Alanine (R02668, EC 3.7.1.3). Catalysed by kynureninase: kynU (CHH26_01945).
Step 5: 3-Hydroxyanthranilate <=> 2-Amino-3-carboxymuconate semialdehyde. Reaction R02665. No gene is listed for this step.
Step 6: 2-Amino-3-carboxymuconate semialdehyde <=> Quinolinate. Quinolinate + H2O <=> 2-Amino-3-carboxymuconate semialdehyde (R04293). Non-enzymatic.
Step 7: Quinolinate <=> Nicotinate D-ribonucleotide. Reaction R03348 (nadC), as in step 3 of module M00115.
Step 8: Nicotinate D-ribonucleotide <=> Deamino-NAD+. Reaction R03005 (CHH26_01300), as in step 4 of module M00115.
Step 9: Deamino-NAD+ <=> NAD+. Reaction R00257 (CHH26_09755), as in step 5 of module M00115.

Thiamine biosynthesis, prokaryotes, AIR (+ DXP/tyrosine) => TMP/TPP (module M00127, partly present):
Step 1: Sulfur-carrier protein <=> Adenylyl-[sulfur-carrier protein]. Reaction R07459. No gene is listed for this step.
Step 2: Adenylyl-[sulfur-carrier protein] <=> Thiocarboxy-[sulfur-carrier protein]. Reaction R07461. No gene is listed for this step.
Step 3: New starting compound: L-Tyrosine <=> Iminoglycine. Reaction R10246. No gene is listed for this step.
Step 4: 1-Deoxy-D-xylulose 5-phosphate + Iminoglycine + Thiocarboxy-[sulfur-carrier protein] <=> 2-[(2R,5Z)-2-Carboxy-4-methylthiazol-5(2H)-ylidene]ethyl phosphate. 1-Deoxy-D-xylulose 5-phosphate + Iminoglycine + Thiocarboxy-[sulfur-carrier protein] <=> 2-[(2R,5Z)-2-Carboxy-4-methylthiazol-5(2H)-ylidene]ethyl phosphate + Sulfur-carrier protein + 2 H2O (R10247, EC 2.8.1.10). Catalysed by thiazole synthase: thiS (CHH26_00915).
Step 5: 2-[(2R,5Z)-2-Carboxy-4-methylthiazol-5(2H)-ylidene]ethyl phosphate <=> 2-(2-Carboxy-4-methylthiazol-5-yl)ethyl phosphate. Reaction R09977. No gene is listed for this step.
Step 6: New starting compound: Aminoimidazole ribotide <=> 4-Amino-2-methyl-5-(phosphooxymethyl)pyrimidine. Aminoimidazole ribotide + S-Adenosyl-L-methionine <=> 4-Amino-2-methyl-5-(phosphooxymethyl)pyrimidine + 5'-Deoxyadenosine + L-Methionine + Formate + CO (R03472, EC 4.1.99.17). Catalysed by phosphomethylpyrimidine synthase: CHH26_02905.
Step 7: 4-Amino-2-methyl-5-(phosphooxymethyl)pyrimidine <=> 4-Amino-5-hydroxymethyl-2-methylpyrimidine diphosphate. ATP + 4-Amino-2-methyl-5-(phosphooxymethyl)pyrimidine <=> ADP + 4-Amino-5-hydroxymethyl-2-methylpyrimidine diphosphate (R04509, EC 2.7.4.7). Catalysed by hydroxymethylpyrimidine/phosphomethylpyrimidine kinase: thiD (CHH26_03685).
Step 8: 4-Amino-5-hydroxymethyl-2-methylpyrimidine diphosphate + 2-(2-Carboxy-4-methylthiazol-5-yl)ethyl phosphate <=> Thiamin monophosphate. 4-Amino-5-hydroxymethyl-2-methylpyrimidine diphosphate + 2-(2-Carboxy-4-methylthiazol-5-yl)ethyl phosphate <=> Thiamin monophosphate + Diphosphate + CO2 (R10712, EC 2.5.1.3). Catalysed by thiamine-phosphate pyrophosphorylase: CHH26_00085, thiE (CHH26_09175).
Step 9: Thiamin monophosphate <=> Thiamin diphosphate. ATP + Thiamin monophosphate <=> ADP + Thiamin diphosphate (R00617, EC 2.7.4.16). Catalysed by thiamine-monophosphate kinase: thiL (CHH26_11460).

Pyridoxal phosphate biosynthesis, erythrose-4P => pyridoxal-P (module M00124, partly present):
Step 1: D-Erythrose 4-phosphate <=> 4-Phospho-D-erythronate. Reaction R01825. No gene is listed for this step.
Step 2: 4-Phospho-D-erythronate <=> 2-Oxo-3-hydroxy-4-phosphobutanoate. Reaction R04210. No gene is listed for this step.
Step 3: 2-Oxo-3-hydroxy-4-phosphobutanoate <=> O-Phospho-4-hydroxy-L-threonine. O-Phospho-4-hydroxy-L-threonine + 2-Oxoglutarate <=> 2-Oxo-3-hydroxy-4-phosphobutanoate + L-Glutamate (R05085, EC 2.6.1.52). Catalysed by phosphoserine aminotransferase: CHH26_12145.
Step 4: O-Phospho-4-hydroxy-L-threonine <=> 2-Amino-3-oxo-4-phosphonooxybutyrate. O-Phospho-4-hydroxy-L-threonine + NAD+ <=> 2-Amino-3-oxo-4-phosphonooxybutyrate + NADH + H+ (R05681, EC 1.1.1.262). Catalysed by 4-hydroxythreonine-4-phosphate dehydrogenase: CHH26_05410.
Step 5: 2-Amino-3-oxo-4-phosphonooxybutyrate <=> 3-Amino-2-oxopropyl phosphate. 2-Amino-3-oxo-4-phosphonooxybutyrate <=> 3-Amino-2-oxopropyl phosphate + CO2 (R07406, EC 1.1.1.262). Catalysed by 4-hydroxythreonine-4-phosphate dehydrogenase: CHH26_05410.
Step 6: 3-Amino-2-oxopropyl phosphate <=> Pyridoxine phosphate. 3-Amino-2-oxopropyl phosphate + 1-Deoxy-D-xylulose 5-phosphate <=> Pyridoxine phosphate + Orthophosphate + 2 H2O (R05838, EC 2.6.99.2). Catalysed by pyridoxine 5-phosphate synthase: CHH26_11235.
Step 7: Pyridoxine phosphate <=> Pyridoxal phosphate. Pyridoxine phosphate + Oxygen <=> Hydrogen peroxide + Pyridoxal phosphate (R00278, EC 1.4.3.5). Catalysed by pyridoxamine 5'-phosphate oxidase: pdxH (CHH26_01365), CHH26_10960.

Methylcitrate cycle (module M00982, partly present):
Step 1: Oxaloacetate + Propanoyl-CoA <=> 2-Methylcitrate. Reaction R00931. No gene is listed for this step.
Step 2: 2-Methylcitrate <=> 2-Methyl-trans-aconitate. Reaction R11263. No gene is listed for this step.
Step 3: 2-Methyl-trans-aconitate <=> (Z)-But-2-ene-1,2,3-tricarboxylate. Reaction R11264. No gene is listed for this step.
Step 4: (Z)-But-2-ene-1,2,3-tricarboxylate <=> (2S,3R)-3-Hydroxybutane-1,2,3-tricarboxylate. (2S,3R)-3-Hydroxybutane-1,2,3-tricarboxylate <=> (Z)-But-2-ene-1,2,3-tricarboxylate + H2O (R04425, EC 4.2.1.99). Catalysed by aconitate hydratase A / 2-methylisocitrate dehydratase: acnA.
Step 5: (2S,3R)-3-Hydroxybutane-1,2,3-tricarboxylate <=> Succinate. (2S,3R)-3-Hydroxybutane-1,2,3-tricarboxylate <=> Pyruvate + Succinate (R00409, EC 4.1.3.30). Catalysed by isocitrate/methylisocitrate lyase: CHH26_09120.
Step 6: Succinate <=> Fumarate. Reaction R02164 (CHH26_07370, CHH26_07695, sdhC, sdhD), as in step 8 of module M00009.
Step 7: Fumarate <=> (S)-Malate. Reaction R01082 (CHH26_14675), as in step 9 of module M00009.
Step 8: (S)-Malate <=> Oxaloacetate. Reaction R00342 (mdh), as in step 10 of module M00009.

Glucuronate degradation, glucuronate => pyruvate + glyceraldehyde-3P (module M00061, partly present):
Step 1: D-Glucuronate <=> D-Fructuronate (R01482, EC 5.3.1.12). Catalysed by glucuronate isomerase: CHH26_04295.
Step 2: D-Fructuronate <=> D-Mannonate. D-Mannonate + NAD+ <=> D-Fructuronate + NADH + H+ (R02454, EC 1.1.1.57). Catalysed by fructuronate reductase: CHH26_04300.
Step 3: D-Mannonate <=> 2-Dehydro-3-deoxy-D-gluconate. Reaction R05606. No gene is listed for this step.
Step 4: 2-Dehydro-3-deoxy-D-gluconate <=> 2-Dehydro-3-deoxy-6-phospho-D-gluconate. ATP + 2-Dehydro-3-deoxy-D-gluconate <=> ADP + 2-Dehydro-3-deoxy-6-phospho-D-gluconate (R01541, EC 2.7.1.45). Catalysed by 2-dehydro-3-deoxygluconokinase: CHH26_04245, CHH26_14110.
Step 5: 2-Dehydro-3-deoxy-6-phospho-D-gluconate <=> Pyruvate + D-Glyceraldehyde 3-phosphate. Reaction R05605 (CHH26_13220), as in step 4 of module M00008.

Tyrosine degradation, tyrosine => homogentisate (module M00044, partly present):
Step 1: L-Tyrosine <=> 3-(4-Hydroxyphenyl)pyruvate. L-Tyrosine + 2-Oxoglutarate <=> 3-(4-Hydroxyphenyl)pyruvate + L-Glutamate (R00734, EC 2.6.1.57, 2.6.1.9). Catalysed by histidinol-phosphate aminotransferase: CHH26_15130; aromatic-amino-acid transaminase: CHH26_04315.
Step 2: 3-(4-Hydroxyphenyl)pyruvate <=> Homogentisate. 3-(4-Hydroxyphenyl)pyruvate + Oxygen <=> Homogentisate + CO2 (R02521, EC 1.13.11.27). Catalysed by 4-hydroxyphenylpyruvate dioxygenase: hppD (CHH26_08075).
Step 3: Homogentisate <=> 4-Maleylacetoacetate. Reaction R02519. No gene is listed for this step.
Step 4: 4-Maleylacetoacetate <=> 4-Fumarylacetoacetate (R03181, EC 5.2.1.2). Catalysed by maleylacetoacetate isomerase: maiA (CHH26_05185).
Step 5: 4-Fumarylacetoacetate <=> Acetoacetate + Fumarate. Acetoacetate + Fumarate <=> 4-Fumarylacetoacetate + H2O (R01364, EC 3.7.1.2). Catalysed by fumarylacetoacetate (FAA) hydrolase: CHH26_05180.

Assimilatory sulfate reduction, sulfate => H2S (module M00176, partly present):
Step 1: Sulfate <=> Adenylyl sulfate. ATP + Sulfate <=> Diphosphate + Adenylyl sulfate (R00529, EC 2.7.7.4). Catalysed by bifunctional enzyme CysN/CysC: CHH26_04085; sulfate adenylyltransferase subunit 2: CHH26_04090.
Step 2: Adenylyl sulfate <=> 3'-Phosphoadenylyl sulfate. ATP + Adenylyl sulfate <=> ADP + 3'-Phosphoadenylyl sulfate (R00509, EC 2.7.1.25). Catalysed by bifunctional enzyme CysN/CysC: CHH26_04085.
Step 3: 3'-Phosphoadenylyl sulfate <=> Sulfite. Thioredoxin + 3'-Phosphoadenylyl sulfate <=> Thioredoxin disulfide + Sulfite + Adenosine 3',5'-bisphosphate (R02021, EC 1.8.4.8). Catalysed by phosphoadenosine phosphosulfate reductase: CHH26_05050.
Step 4: Sulfite <=> Hydrogen sulfide. Hydrogen sulfide + 3 NADP+ + 3 H2O <=> Sulfite + 3 NADPH + 3 H+ (R00858, EC 1.8.1.2). Catalysed by sulfite reductase (NADPH) hemoprotein beta-component: CHH26_05040.

Galacturonate degradation, bacteria, galacturonate => pyruvate + glyceraldehyde-3P (module M00631, partly present):
Step 1: D-Galacturonate <=> D-Tagaturonate (R01983, EC 5.3.1.12). Catalysed by glucuronate isomerase: CHH26_04295.
Step 2: D-Tagaturonate <=> D-Altronate. Reaction R02555. No gene is listed for this step.
Step 3: D-Altronate <=> 2-Dehydro-3-deoxy-D-gluconate. D-Altronate <=> 2-Dehydro-3-deoxy-D-gluconate + H2O (R01540, EC 4.2.1.7). Catalysed by altronate hydrolase: CHH26_04290.
Step 4: 2-Dehydro-3-deoxy-D-gluconate <=> 2-Dehydro-3-deoxy-6-phospho-D-gluconate. Reaction R01541 (CHH26_04245, CHH26_14110), as in step 4 of module M00061.
Step 5: 2-Dehydro-3-deoxy-6-phospho-D-gluconate <=> Pyruvate + D-Glyceraldehyde 3-phosphate. Reaction R05605 (CHH26_13220), as in step 4 of module M00008.

C1-unit interconversion, prokaryotes (module M00140, partly present):
Step 1: Tetrahydrofolate <=> 5,10-Methylenetetrahydrofolate. 5,10-Methylenetetrahydrofolate + Glycine + H2O <=> Tetrahydrofolate + L-Serine (R00945, EC 2.1.2.1). Catalysed by glycine hydroxymethyltransferase: glyA (CHH26_08765).
Step 2: 5,10-Methylenetetrahydrofolate <=> 5,10-Methenyltetrahydrofolate. 5,10-Methylenetetrahydrofolate + NADP+ <=> 5,10-Methenyltetrahydrofolate + NADPH (R01220, EC 1.5.1.5). Catalysed by methylenetetrahydrofolate dehydrogenase (NADP+) / methenyltetrahydrofolate cyclohydrolase: CHH26_15340.
Step 3: 5,10-Methenyltetrahydrofolate <=> 10-Formyltetrahydrofolate. 5,10-Methenyltetrahydrofolate + H2O <=> 10-Formyltetrahydrofolate + H+ (R01655, EC 3.5.4.9). Catalysed by methylenetetrahydrofolate dehydrogenase (NADP+) / methenyltetrahydrofolate cyclohydrolase: CHH26_15340.
Step 4: 10-Formyltetrahydrofolate <=> Tetrahydrofolate. Reaction R00943. No gene is listed for this step.

Pantothenate biosynthesis, valine/L-aspartate => pantothenate (module M00119, partly present):
Step 1: L-Valine <=> 3-Methyl-2-oxobutanoic acid. Reaction R01214 (CHH26_09745), as in step 5 of module M00019.
Step 2: 3-Methyl-2-oxobutanoic acid <=> 2-Dehydropantoate. 5,10-Methylenetetrahydrofolate + 3-Methyl-2-oxobutanoic acid + H2O <=> Tetrahydrofolate + 2-Dehydropantoate (R01226, EC 2.1.2.11). Catalysed by 3-methyl-2-oxobutanoate hydroxymethyltransferase: panB (CHH26_09075).
Step 3: 2-Dehydropantoate <=> (R)-Pantoate. Reaction R02472. No gene is listed for this step.
Step 4: New starting compound: L-Aspartate <=> beta-Alanine. Reaction R00489. No gene is listed for this step.
Step 5: (R)-Pantoate + beta-Alanine <=> Pantothenate. ATP + (R)-Pantoate + beta-Alanine <=> AMP + Diphosphate + Pantothenate (R02473, EC 6.3.2.1). Catalysed by pantoate--beta-alanine ligase: CHH26_01590.

Isoleucine biosynthesis, pyruvate => 2-oxobutanoate (module M00535, partly present):
Step 1: Pyruvate <=> (R)-2-Methylmalate. Reaction R07399. No gene is listed for this step.
Step 2: (R)-2-Methylmalate <=> 2-Methylmaleate. (R)-2-Methylmalate <=> 2-Methylmaleate + H2O (R03896, EC 4.2.1.35). Catalysed by 3-isopropylmalate/(R)-2-methylmalate dehydratase large subunit: leuC; 3-isopropylmalate/(R)-2-methylmalate dehydratase small subunit: leuD.
Step 3: 2-Methylmaleate <=> D-erythro-3-Methylmalate. 2-Methylmaleate + H2O <=> D-erythro-3-Methylmalate (R03898, EC 4.2.1.35). Catalysed by 3-isopropylmalate/(R)-2-methylmalate dehydratase large subunit: leuC; 3-isopropylmalate/(R)-2-methylmalate dehydratase small subunit: leuD.
Step 4: D-erythro-3-Methylmalate <=> 2-Oxobutanoate. 2-Oxobutanoate + CO2 + NADH + H+ <=> D-erythro-3-Methylmalate + NAD+ (R00994, EC 1.1.1.85). Catalysed by 3-isopropylmalate dehydrogenase: leuB.

Arginine succinyltransferase pathway, arginine => glutamate (module M00879, partly present):
Step 1: L-Arginine <=> N2-Succinyl-L-arginine. Succinyl-CoA + L-Arginine <=> CoA + N2-Succinyl-L-arginine (R00832, EC 2.3.1.109). Catalysed by arginine N-succinyltransferase: CHH26_05390.
Step 2: N2-Succinyl-L-arginine <=> N2-Succinyl-L-ornithine. N2-Succinyl-L-arginine + 2 H2O <=> N2-Succinyl-L-ornithine + CO2 + 2 Ammonia (R04189, EC 3.5.3.23). Catalysed by succinylarginine dihydrolase: CHH26_05385.
Step 3: N2-Succinyl-L-ornithine <=> N-Succinyl-L-glutamate 5-semialdehyde. Reaction R04217. No gene is listed for this step.
Step 4: N-Succinyl-L-glutamate 5-semialdehyde <=> N-Succinyl-L-glutamate. N-Succinyl-L-glutamate 5-semialdehyde + NAD+ + H2O <=> N-Succinyl-L-glutamate + NADH + H+ (R05049, EC 1.2.1.71). Catalysed by succinylglutamic semialdehyde dehydrogenase: astD (CHH26_11100).
Step 5: N-Succinyl-L-glutamate <=> L-Glutamate. Reaction R00411. No gene is listed for this step.

Guanine ribonucleotide degradation, GMP => Urate (module M00959, partly present):
Step 1: GMP <=> Guanosine. GMP + H2O <=> Guanosine + Orthophosphate (R01227, EC 3.1.3.5). Catalysed by 5'/3'-nucleotidase: CHH26_13180.
Step 2: Guanosine <=> Guanine. Guanosine + Orthophosphate <=> Guanine + alpha-D-Ribose 1-phosphate (R02147, EC 2.4.2.1). Catalysed by purine-nucleoside/S-methyl-5'-thioadenosine phosphorylase / adenosine deaminase: CHH26_01550.
Step 3: Guanine <=> Xanthine. Reaction R01676. No gene is listed for this step.
Step 4: Xanthine <=> Urate. Reaction R02103 (CHH26_13880, CHH26_13885, CHH26_13890), as in step 7 of module M00958.

Thiamine salvage pathway, HMP/HET => TMP (module M00899, partly present):
Step 1: 5-(2-Hydroxyethyl)-4-methylthiazole <=> 4-Methyl-5-(2-phosphooxyethyl)thiazole. Reaction R04448. No gene is listed for this step.
Step 2: New starting compound: 4-Amino-5-hydroxymethyl-2-methylpyrimidine <=> 4-Amino-2-methyl-5-(phosphooxymethyl)pyrimidine. ATP + 4-Amino-5-hydroxymethyl-2-methylpyrimidine <=> ADP + 4-Amino-2-methyl-5-(phosphooxymethyl)pyrimidine (R03471, EC 2.7.1.49). Catalysed by hydroxymethylpyrimidine/phosphomethylpyrimidine kinase: thiD.
Step 3: 4-Amino-2-methyl-5-(phosphooxymethyl)pyrimidine <=> 4-Amino-5-hydroxymethyl-2-methylpyrimidine diphosphate. Reaction R04509 (thiD), as in step 7 of module M00127.
Step 4: 4-Amino-5-hydroxymethyl-2-methylpyrimidine diphosphate + 4-Methyl-5-(2-phosphooxyethyl)thiazole <=> Thiamin monophosphate. 4-Amino-5-hydroxymethyl-2-methylpyrimidine diphosphate + 4-Methyl-5-(2-phosphooxyethyl)thiazole <=> Diphosphate + Thiamin monophosphate (R03223, EC 2.5.1.3). Catalysed by thiamine-phosphate pyrophosphorylase: CHH26_00085, thiE.

C10-C20 isoprenoid biosynthesis, bacteria (module M00364, partly present):
Step 1: Dimethylallyl diphosphate + Isopentenyl diphosphate <=> Geranyl diphosphate. Dimethylallyl diphosphate + Isopentenyl diphosphate <=> Diphosphate + Geranyl diphosphate (R01658, EC 2.5.1.1). Catalysed by farnesyl diphosphate synthase: CHH26_08845.
Step 2: Geranyl diphosphate + Isopentenyl diphosphate <=> trans,trans-Farnesyl diphosphate. Geranyl diphosphate + Isopentenyl diphosphate <=> Diphosphate + trans,trans-Farnesyl diphosphate (R02003, EC 2.5.1.10). Catalysed by farnesyl diphosphate synthase: CHH26_08845.
Step 3: trans,trans-Farnesyl diphosphate + Isopentenyl diphosphate <=> Geranylgeranyl diphosphate. Reaction R02061. No gene is listed for this step.

Methionine degradation (module M00035, partly present):
Step 1: L-Methionine <=> S-Adenosyl-L-methionine. Orthophosphate + Diphosphate + S-Adenosyl-L-methionine <=> ATP + L-Methionine + H2O (R00177, EC 2.5.1.6). Catalysed by S-adenosylmethionine synthetase: CHH26_01995.
Step 2: S-Adenosyl-L-methionine <=> S-Adenosyl-L-homocysteine. Reaction R04858. No gene is listed for this step.
Step 3: S-Adenosyl-L-homocysteine <=> L-Homocysteine. S-Adenosyl-L-homocysteine + H2O <=> Adenosine + L-Homocysteine (R00192, EC 3.13.2.1). Catalysed by adenosylhomocysteinase: CHH26_09595.
Step 4: L-Serine + L-Homocysteine <=> L-Cystathionine. Reaction R01290. No gene is listed for this step.

Propanoyl-CoA metabolism, propanoyl-CoA => succinyl-CoA (module M00741, partly present):
Step 1: Propanoyl-CoA <=> (S)-Methylmalonyl-CoA. ATP + Propanoyl-CoA + HCO3- <=> ADP + Orthophosphate + (S)-Methylmalonyl-CoA (R01859, EC 6.4.1.3). Catalysed by propionyl-CoA carboxylase alpha subunit: CHH26_09680; propionyl-CoA carboxylase beta subunit: CHH26_09730.
Step 2: (S)-Methylmalonyl-CoA <=> (R)-Methylmalonyl-CoA. Reaction R02765. No gene is listed for this step.
Step 3: (R)-Methylmalonyl-CoA <=> Succinyl-CoA (R00833, EC 5.4.99.2). Catalysed by methylmalonyl-CoA mutase: CHH26_09710.

UDP-GalNAcA biosynthesis, UDP-GlcNAc => UDP-GalNAcA (module M01036, partly present):
Step 1: UDP-N-acetyl-alpha-D-glucosamine <=> UDP-N-acetyl-2-amino-2-deoxy-D-glucuronate. UDP-N-acetyl-alpha-D-glucosamine + 2 NAD+ + H2O <=> UDP-N-acetyl-2-amino-2-deoxy-D-glucuronate + 2 NADH + 2 H+ (R00421, EC 1.1.1.136). Catalysed by UDP-N-acetyl-D-glucosamine/UDP-N-acetyl-D-galactosamine dehydrogenase: CHH26_06765.
Step 2: UDP-N-acetyl-2-amino-2-deoxy-D-glucuronate <=> UDP-N-acetyl-D-galactosaminuronic acid. Reaction R08706. No gene is listed for this step.
Step 3: From the substrate of step 1: UDP-N-acetyl-alpha-D-glucosamine <=> UDP-N-acetyl-D-galactosamine. Reaction R00418. No gene is listed for this step.
Step 4: UDP-N-acetyl-D-galactosamine <=> UDP-N-acetyl-D-galactosaminuronic acid. UDP-N-acetyl-D-galactosamine + 2 NAD+ + H2O <=> UDP-N-acetyl-D-galactosaminuronic acid + 2 NADH + 2 H+ (R06894, EC 1.1.1.-). Catalysed by UDP-N-acetyl-D-glucosamine/UDP-N-acetyl-D-galactosamine dehydrogenase: CHH26_06765.

Lutein biosynthesis, plants, lycopene => lutein (module M01040, partly present):
Step 1: Lycopene <=> delta-Carotene. Reaction R06963. No gene is listed for this step.
Step 2: delta-Carotene <=> alpha-Carotene (R06962, EC 5.5.1.19). Catalysed by lycopene beta-cyclase: crtY.
Step 3: alpha-Carotene <=> Zeinoxanthin. alpha-Carotene + 2 Reduced ferredoxin + H+ + Oxygen <=> Zeinoxanthin + 2 Oxidized ferredoxin + H2O (R07530, EC 1.14.15.24). Catalysed by beta-carotene 3-hydroxylase: CHH26_04735.
Step 4: Zeinoxanthin <=> Lutein. Reaction R07531. No gene is listed for this step.

UDP-MurNAc biosynthesis, anhMurNAc => UDP-MurNAc (module M00996, partly present):
Step 1: 1,6-Anhydro-N-acetyl-beta-muramate <=> N-Acetylmuramic acid 6-phosphate. Reaction R12755. No gene is listed for this step.
Step 2: N-Acetylmuramic acid 6-phosphate <=> N-Acetylmuramate. Reaction R11785. No gene is listed for this step.
Step 3: N-Acetylmuramate <=> N-Acetylmuramic acid alpha-1-phosphate. N-Acetylmuramate + ATP <=> N-Acetylmuramic acid alpha-1-phosphate + ADP (R11024, EC 2.7.1.221). Catalysed by N-acetylmuramate 1-kinase: CHH26_09580.
Step 4: N-Acetylmuramic acid alpha-1-phosphate <=> UDP-N-acetylmuramate. N-Acetylmuramic acid alpha-1-phosphate + UTP <=> UDP-N-acetylmuramate + Diphosphate (R11025, EC 2.7.7.99). Catalysed by N-acetyl-alpha-D-muramate 1-phosphate uridylyltransferase: CHH26_09575.

Further reactions:
  Palmitoyl-CoA <=> trans-Hexadec-2-enoyl-CoA. Palmitoyl-CoA + FAD <=> trans-Hexadec-2-enoyl-CoA + FADH2 (R01279, EC 1.3.8.7). Catalysed by acyl-CoA dehydrogenase: CHH26_02305, CHH26_03050, CHH26_04100, CHH26_04555, CHH26_05170, CHH26_14835.
